Methane metabolism - Candidatus Carsonella ruddii (Anomoneura mori)
KEGG pathway crud00680
Organism: Candidatus Carsonella ruddii (Anomoneura mori) (Prokaryotes > Bacteria > other Gammaproteobacteria > Carsonella)
Projected from a reference pathway through KEGG orthologs, so not all of it need apply to this organism.
Only part of this genome's gene assignments is listed here.
Class: Metabolism > Energy metabolism

Reactions
  Glycine => L-Serine. 5,10-Methylenetetrahydrofolate + Glycine + H2O <=> Tetrahydrofolate + L-Serine (R00945, EC 2.1.2.1). Catalysed by glycine hydroxymethyltransferase: CRAmo_0320.
  L-Serine => 5,10-Methylenetetrahydromethanopterin. L-Serine + 5,6,7,8-Tetrahydromethanopterin <=> 5,10-Methylenetetrahydromethanopterin + Glycine + H2O (R09099, EC 2.1.2.1). Catalysed by glycine hydroxymethyltransferase: CRAmo_0320.
